A KEGG organism pathway
Organism: Corynebacterium pseudotuberculosis 42/02-A (Prokaryotes > Bacteria > Actinomycetota > Corynebacterium)
The steps and any description are KEGG's general ones. This genome's genes are matched to them by orthology.

[Reaction sequence 1]
Step 1: Propanoyl-CoA => (S)-Methylmalonyl-CoA. ATP + Propanoyl-CoA + HCO3- <=> ADP + Orthophosphate + (S)-Methylmalonyl-CoA (R01859, EC 6.4.1.3). Catalysed by acetyl-CoA/propionyl-CoA/long-chain acyl-CoA carboxylase, biotin carboxylase, biotin carboxyl carrier protein: accBC (Cp4202_0471); propionyl-CoA/long-chain acyl-CoA carboxylase carboxyl transferase subunit: pccB1 (Cp4202_0481), pccB2 (Cp4202_0482); acyl-CoA carboxylase epsilon subunit: Cp4202_0480.
Step 2: (S)-Methylmalonyl-CoA <=> (R)-Methylmalonyl-CoA. (R)-Methylmalonyl-CoA <=> (S)-Methylmalonyl-CoA (R02765, EC 5.1.99.1). Catalysed by methylmalonyl-CoA/ethylmalonyl-CoA epimerase: Cp4202_0844.
Step 3: (R)-Methylmalonyl-CoA <=> Succinyl-CoA (R00833, EC 5.4.99.2). Catalysed by methylmalonyl-CoA mutase: sbm (Cp4202_1056), mutA (Cp4202_1057).

[Further reactions]
* (Z)-But-2-ene-1,2,3-tricarboxylate <=> (2S,3R)-3-Hydroxybutane-1,2,3-tricarboxylate. (2S,3R)-3-Hydroxybutane-1,2,3-tricarboxylate <=> (Z)-But-2-ene-1,2,3-tricarboxylate + H2O (R04425, EC 4.2.1.99). Catalysed by aconitate hydratase A / 2-methylisocitrate dehydratase: acnA (Cp4202_1067).
* Propanoyl phosphate <=> Propanoyl-CoA. Propanoyl-CoA + Orthophosphate <=> Propanoyl phosphate + CoA (R00921, EC 2.3.1.8). Catalysed by phosphate acetyltransferase: eutD (Cp4202_1824).
* 2-Oxobutanoate <=> Propanoyl-CoA. 2-Oxobutanoate + CoA <=> Propanoyl-CoA + Formate (R06987, EC 2.3.1.54). Catalysed by formate C-acetyltransferase: pflB (Cp4202_0249).
* Enzyme N6-(dihydrolipoyl)lysine => Enzyme N6-(lipoyl)lysine. Enzyme N6-(dihydrolipoyl)lysine + NAD+ <=> Enzyme N6-(lipoyl)lysine + NADH + H+ (R07618, EC 1.8.1.4). Catalysed by dihydrolipoyl dehydrogenase: lpd (Cp4202_0237).
* Propanoate <=> Propanoyl phosphate. ATP + Propanoate <=> ADP + Propanoyl phosphate (R01353, EC 2.7.2.1). Catalysed by acetate kinase: ackA (Cp4202_1823).
* Propenoyl-CoA => Propanoyl-CoA. Propanoyl-CoA + NADP+ <=> Propenoyl-CoA + NADPH + H+ (R00919, EC 1.3.1.-). Catalysed by acrylyl-CoA reductase (NADPH): mas (Cp4202_1623).
* Acetyl-CoA => Malonyl-CoA. ATP + Acetyl-CoA + HCO3- <=> ADP + Orthophosphate + Malonyl-CoA (R00742, EC 6.4.1.2). Catalysed by acetyl-CoA/propionyl-CoA/long-chain acyl-CoA carboxylase, biotin carboxylase, biotin carboxyl carrier protein: accBC.
* Malonyl-CoA <=> Acetyl-CoA. Malonyl-CoA + Pyruvate <=> Acetyl-CoA + Oxaloacetate (R00353, EC 2.1.3.1). Catalysed by methylmalonyl-CoA carboxyltransferase 5S subunit: Cp4202_0563; methylmalonyl-CoA carboxyltransferase 12S subunit: Cp4202_0564, Cp4202_0565; methylmalonyl-CoA carboxyltransferase 1.3S subunit: Cp4202_0566.
* (S)-Methylmalonyl-CoA <=> Propanoyl-CoA. (S)-Methylmalonyl-CoA + Pyruvate <=> Propanoyl-CoA + Oxaloacetate (R00930, EC 2.1.3.1). Catalysed by methylmalonyl-CoA carboxyltransferase 5S subunit: Cp4202_0563.
* 2-Hydroxybutanoic acid <=> 2-Oxobutanoate. 2-Hydroxybutanoic acid + NAD+ <=> 2-Oxobutanoate + NADH + H+ (R01000, EC 1.1.1.27). Catalysed by L-lactate dehydrogenase: ldh (Cp4202_0300), ldh (Cp4202_1985).

This pathway is Propanoate metabolism - Corynebacterium pseudotuberculosis 42/02-A.
KEGG pathway cos00640
Class: Metabolism > Carbohydrate metabolism

[Modules complete in this genome]
* Propanoyl-CoA metabolism, propanoyl-CoA => succinyl-CoA (M00741)
